One subsystem of Bartonella bacilliformis KC583 (ModelSEED/ProjectNotebooks), a genome-scale metabolic model of Bartonella bacilliformis KC583: 8 reactions and 6 genes.
The model file names no subsystems; reactions are grouped by the subsystem or pathway that their identifiers have in BiGG, VMH, KEGG or MetaCyc, so a group may be only a fragment of its pathway.

- NAD + 4-(Phosphonooxy)-threonine ⇌ H+ + 2-Amino-3-oxo-4-phosphonooxybutyrate + NADH in the cytosol. NAD-dependent threonine 4-phosphate dehydrogenase (EC 1.1.1.262), encoded by peg_196.
- H+ + 2-Amino-3-oxo-4-phosphonooxybutyrate → 3-Amino-2-oxopropyl phosphate + CO2 in the cytosol. rxn05116, spontaneous (no gene).
- 1-deoxy-D-xylulose5-phosphate + 3-Amino-2-oxopropyl phosphate → 2 H+ + 2 H2O + Phosphate + Pyridoxine phosphate in the cytosol. pyridoxine 5'-phosphate synthase (EC 2.6.99.2), encoded by peg_522.
- O2 + Pyridoxine phosphate → H2O2 + Pyridoxal phosphate in the cytosol. Pyridoxine 5-phosphate:oxygen oxidoreductase (deaminating) (EC 1.4.3.5), encoded by peg_442.
- Pyridoxamine phosphate + H2O + O2 → H2O2 + NH3 + Pyridoxal phosphate in the cytosol. Pyridoxamine-5'-phosphate:oxygen oxidoreductase (deaminating) (EC 1.4.3.5), encoded by peg_442.
- 4-(Phosphonooxy)-threonine + 2-Oxoglutarate ⇌ 2-Oxo-3-hydroxy-4-phosphobutanoate + L-Glutamate in the cytosol. O-Phospho-4-hydroxy-L-threonine:2-oxoglutarate aminotransferase (EC 2.6.1.52), encoded by peg_331.
- NAD + 4-Phosphoerythronate ⇌ H+ + NADH + 2-Oxo-3-hydroxy-4-phosphobutanoate in the cytosol. 4-phospho-D-erythronate:NAD+ 2-oxidoreductase (EC 1.1.1.290), encoded by GAP.
- D-Erythrose4-phosphate + NAD + H2O ⇌ 2 H+ + NADH + 4-Phosphoerythronate in the cytosol. D-erythrose 4-phosphate:NAD+ oxidoreductase (EC 1.2.1.72), encoded by peg_1103.

Subsystem: Vitamin B6 metabolism